Biosynthesis of nucleotide sugars - Amycolatopsis mediterranei RB
KEGG pathway amz01250
Organism: Amycolatopsis mediterranei RB (Prokaryotes > Bacteria > Actinomycetota > Amycolatopsis)
The steps and any description are KEGG's general ones. This genome's genes are matched to them by orthology.
Class: Pathway map

[UDP-MurNAc biosynthesis, Fru-6P => UDP-MurNAc (module M00995, complete in this genome)]
Step 1: D-Fructose 6-phosphate => D-Glucosamine 6-phosphate. L-Glutamine + D-Fructose 6-phosphate <=> L-Glutamate + D-Glucosamine 6-phosphate (R00768, EC 2.6.1.16). Catalysed by glutamine---fructose-6-phosphate transaminase (isomerizing): glmS (B737_0735), glmS (B737_7322), glmD (B737_8454).
Step 2: D-Glucosamine 6-phosphate => alpha-D-Glucosamine 1-phosphate. alpha-D-Glucosamine 1-phosphate <=> D-Glucosamine 6-phosphate (R02060, EC 5.4.2.10). Catalysed by phosphoglucosamine mutase: glmM (B737_0728).
Step 3: alpha-D-Glucosamine 1-phosphate => N-Acetyl-alpha-D-glucosamine 1-phosphate. Acetyl-CoA + alpha-D-Glucosamine 1-phosphate <=> CoA + N-Acetyl-alpha-D-glucosamine 1-phosphate (R05332, EC 2.3.1.157). Catalysed by bifunctional UDP-N-acetylglucosamine pyrophosphorylase / glucosamine-1-phosphate N-acetyltransferase: glmU (B737_8108).
Step 4: N-Acetyl-alpha-D-glucosamine 1-phosphate => UDP-N-acetyl-alpha-D-glucosamine. UTP + N-Acetyl-alpha-D-glucosamine 1-phosphate <=> Diphosphate + UDP-N-acetyl-alpha-D-glucosamine (R00416, EC 2.7.7.23). Catalysed by bifunctional UDP-N-acetylglucosamine pyrophosphorylase / glucosamine-1-phosphate N-acetyltransferase: glmU.
Step 5: UDP-N-acetyl-alpha-D-glucosamine => UDP-N-acetyl-3-(1-carboxyvinyl)-D-glucosamine. Phosphoenolpyruvate + UDP-N-acetyl-alpha-D-glucosamine <=> UDP-N-acetyl-3-(1-carboxyvinyl)-D-glucosamine + Orthophosphate (R00660, EC 2.5.1.7). Catalysed by UDP-N-acetylglucosamine 1-carboxyvinyltransferase: murA (B737_7653).
Step 6: UDP-N-acetyl-3-(1-carboxyvinyl)-D-glucosamine => UDP-N-acetylmuramate. UDP-N-acetylmuramate + NAD+ <=> UDP-N-acetyl-3-(1-carboxyvinyl)-D-glucosamine + NADH + H+ (R03191, EC 1.3.1.98). Catalysed by UDP-N-acetylmuramate dehydrogenase: murB (B737_0451). Alternatively: UDP-N-acetylmuramate + NADP+ <=> UDP-N-acetyl-3-(1-carboxyvinyl)-D-glucosamine + NADPH + H+ (R03192, EC 1.3.1.98). Catalysed by UDP-N-acetylmuramate dehydrogenase: murB.

[GDP-D-Rha4N biosynthesis, Fru-6P => GDP-D-Rha4N (module M01006, complete in this genome)]
Step 1: D-Fructose 6-phosphate <=> D-Mannose 6-phosphate. D-Mannose 6-phosphate <=> D-Fructose 6-phosphate (R00772, EC 5.3.1.8). Catalysed by mannose-6-phosphate isomerase: manA (B737_1585), manA (B737_7893).
Step 2: D-Mannose 6-phosphate <=> D-Mannose 1-phosphate (R01818, EC 5.4.2.8). Catalysed by phosphomannomutase: B737_0904, manB (B737_7896).
Step 3: D-Mannose 1-phosphate => GDP-mannose. GTP + D-Mannose 1-phosphate <=> Diphosphate + GDP-mannose (R00885, EC 2.7.7.13). Catalysed by mannose-1-phosphate guanylyltransferase: B737_1013.
Step 4: GDP-mannose => GDP-4-dehydro-6-deoxy-D-mannose. GDP-mannose <=> GDP-4-dehydro-6-deoxy-D-mannose + H2O (R00888, EC 4.2.1.47). Catalysed by GDPmannose 4,6-dehydratase: gmd (B737_0113).
Step 5: GDP-4-dehydro-6-deoxy-D-mannose => GDP-4-amino-4,6-dideoxy-alpha-D-mannose. GDP-4-amino-4,6-dideoxy-alpha-D-mannose + 2-Oxoglutarate <=> GDP-4-dehydro-6-deoxy-D-mannose + L-Glutamate (R10460, EC 2.6.1.102). Catalysed by perosamine synthetase: B737_0205.

[dTDP-L-Rha biosynthesis, Glc-1P => dTDP-L-Rha (module M00793, complete in this genome)]
Step 1: D-Glucose 1-phosphate => dTDP-glucose. dTTP + D-Glucose 1-phosphate <=> Diphosphate + dTDP-glucose (R02328, EC 2.7.7.24). Catalysed by glucose-1-phosphate thymidylyltransferase: rfbA (B737_0574), rfbA (B737_5328).
Step 2: dTDP-glucose => dTDP-4-oxo-6-deoxy-D-glucose. dTDP-glucose <=> dTDP-4-oxo-6-deoxy-D-glucose + H2O (R06513, EC 4.2.1.46). Catalysed by dTDP-glucose 4,6-dehydratase: rfbB (B737_1004), rfbB (B737_4224).
Step 3: dTDP-4-oxo-6-deoxy-D-glucose <=> dTDP-4-dehydro-beta-L-rhamnose (R06514, EC 5.1.3.13). Catalysed by dTDP-4-dehydrorhamnose 3,5-epimerase: rfbC (B737_0560).
Step 4: dTDP-4-dehydro-beta-L-rhamnose => dTDP-L-rhamnose. dTDP-L-rhamnose + NADP+ <=> dTDP-4-dehydro-beta-L-rhamnose + NADPH + H+ (R02777, EC 1.1.1.133). Catalysed by dTDP-4-dehydrorhamnose reductase: rfbD (B737_1006).

[UDP-Gal biosynthesis, Gal => UDP-Gal (module M00554, complete in this genome)]
Step 1: alpha-D-Galactose => alpha-D-Galactose 1-phosphate. ATP + alpha-D-Galactose <=> ADP + alpha-D-Galactose 1-phosphate (R01092, EC 2.7.1.6). Catalysed by galactokinase: galK (B737_2389).
Step 2: alpha-D-Galactose 1-phosphate => UDP-alpha-D-galactose. UDP-glucose + alpha-D-Galactose 1-phosphate <=> D-Glucose 1-phosphate + UDP-alpha-D-galactose (R00955, EC 2.7.7.12). Catalysed by UDPglucose--hexose-1-phosphate uridylyltransferase: galT (B737_8203).

[UDP-Galf biosynthesis, UDP-Glc => UDP-Galf (module M01004, complete in this genome)]
Step 1: UDP-glucose <=> UDP-alpha-D-galactose (R00291, EC 5.1.3.2). Catalysed by UDP-glucose 4-epimerase: galE (B737_0198), galE (B737_0468), galE (B737_2388), galE (B737_4923), galE (B737_5384).
Step 2: UDP-alpha-D-galactose <=> UDP-alpha-D-galactofuranose (R00505, EC 5.4.99.9). Catalysed by UDP-galactopyranose mutase: glf (B737_0220).

[ADP-LDmanHep biosynthesis, sedoheptulose-7P => ADP-LDmanHep (module M00064, partly present)]
Step 1: Sedoheptulose 7-phosphate <=> D-glycero-beta-D-manno-Heptose 7-phosphate (R05645, EC 5.3.1.28). Catalysed by D-sedoheptulose 7-phosphate isomerase: gmhA (B737_3752), gmhA (B737_3754), gmhA (B737_4222).
Step 2: D-glycero-beta-D-manno-Heptose 7-phosphate => D-glycero-beta-D-manno-Heptose 1,7-bisphosphate. ATP + D-glycero-beta-D-manno-Heptose 7-phosphate <=> ADP + D-glycero-beta-D-manno-Heptose 1,7-bisphosphate (R05646, EC 2.7.1.167). Catalysed by D-beta-D-heptose 7-phosphate kinase / D-beta-D-heptose 1-phosphate adenosyltransferase: B737_4221.
Step 3: D-glycero-beta-D-manno-Heptose 1,7-bisphosphate => D-glycero-beta-D-manno-Heptose 1-phosphate. Reaction R05647. No gene is listed for this step.
Step 4: D-glycero-beta-D-manno-Heptose 1-phosphate => ADP-D-glycero-beta-D-manno-heptose. ATP + D-glycero-beta-D-manno-Heptose 1-phosphate <=> Diphosphate + ADP-D-glycero-beta-D-manno-heptose (R05644, EC 2.7.7.70). Catalysed by D-beta-D-heptose 7-phosphate kinase / D-beta-D-heptose 1-phosphate adenosyltransferase: B737_4221.
Step 5: ADP-D-glycero-beta-D-manno-heptose => ADP-L-glycero-beta-D-manno-heptose. Reaction R05176. No gene is listed for this step.

[UDP-Glc biosynthesis, Glc => UDP-Glc (module M00549, partly present)]
Step 1: alpha-D-Glucose => alpha-D-Glucose 6-phosphate. ATP + alpha-D-Glucose <=> ADP + alpha-D-Glucose 6-phosphate (R01786, EC 2.7.1.2). Catalysed by glucokinase: glk (B737_2425), glk (B737_6933). Alternatively: Polyphosphate + alpha-D-Glucose <=> Polyphosphate + alpha-D-Glucose 6-phosphate (R02189, EC 2.7.1.63). Catalysed by polyphosphate glucokinase: ppgK (B737_2575).
Step 2: alpha-D-Glucose 6-phosphate => D-Glucose 1-phosphate. Reaction R00959. No gene is listed for this step.
Step 3: D-Glucose 1-phosphate => UDP-glucose. UTP + D-Glucose 1-phosphate <=> Diphosphate + UDP-glucose (R00289, EC 2.7.7.9). Catalysed by UTP--glucose-1-phosphate uridylyltransferase: galU (B737_8184).

[dTDP-D-forosamine biosynthesis (module M00802, partly present)]
Step 1: dTDP-4-oxo-6-deoxy-D-glucose => dTDP-3,4-dioxo-2,6-dideoxy-D-glucose. dTDP-4-oxo-6-deoxy-D-glucose <=> dTDP-3,4-dioxo-2,6-dideoxy-D-glucose + H2O (R05518, EC 4.2.1.159). Catalysed by dTDP-4-dehydro-6-deoxy-alpha-D-glucopyranose 2,3-dehydratase: B737_0644, B737_5337.
Step 2: dTDP-3,4-dioxo-2,6-dideoxy-D-glucose => dTDP-4-oxo-2,6-dideoxy-D-glucose. dTDP-3,4-dioxo-2,6-dideoxy-D-glucose + NADPH + H+ <=> dTDP-4-oxo-2,6-dideoxy-D-glucose + NADP+ (R05526, EC 1.1.1.384). Catalysed by dTDP-3,4-didehydro-2,6-dideoxy-alpha-D-glucose 3-reductase: B737_0641, B737_5382.
Step 3: dTDP-4-oxo-2,6-dideoxy-D-glucose => dTDP-4-oxo-2,3,6-trideoxy-D-glucose. dTDP-4-oxo-2,6-dideoxy-D-glucose + Reduced ferredoxin + H+ <=> dTDP-4-oxo-2,3,6-trideoxy-D-glucose + H2O + Oxidized ferredoxin (R08930, EC 4.2.1.164). Catalysed by dTDP-4-dehydro-2,6-dideoxy-D-glucose 3-dehydratase: B737_0637, B737_5355.
Step 4: dTDP-4-oxo-2,3,6-trideoxy-D-glucose => dTDP-4-amino-2,3,4,6-tetradeoxy-D-glucose. Reaction R08931. No gene is listed for this step.
Step 5: dTDP-4-amino-2,3,4,6-tetradeoxy-D-glucose => dTDP-D-forosamine. Reaction R08932. No gene is listed for this step.

[Further reactions]
  dTDP-3-methyl-4-oxo-2,6-dideoxy-D-glucose <=> dTDP-3-methyl-4-oxo-2,6-dideoxy-L-allose (R08934, EC 5.1.3.-). Catalysed by 5-epimerase: rfbC (B737_7844).
  dTDP-4-oxo-2,6-dideoxy-D-allose <=> dTDP-4-oxo-2,6-dideoxy-L-mannose (R06433, EC 5.1.3.-). Catalysed by 5-epimerase: rfbC.
  dTDP-3-N,N-dimethylamino-2,3,6-trideoxy-4-keto-D-glucose <=> dTDP-3-N,N-dimethylamino-4-oxo-2,3,6-trideoxy-L-allose (R11046, EC 5.1.3.-). Catalysed by 5-epimerase: rfbC.
  D-Glucose 1-phosphate => CDP-glucose. CTP + D-Glucose 1-phosphate <=> Diphosphate + CDP-glucose (R00956, EC 2.7.7.33). Catalysed by glucose-1-phosphate cytidylyltransferase: rfbF (B737_0567).
  Sedoheptulose 7-phosphate <=> D-glycero-alpha-D-manno-Heptose 7-phosphate (R09769, EC 5.3.1.28). Catalysed by D-sedoheptulose 7-phosphate isomerase: gmhA.
  1,6-Anhydro-N-acetyl-beta-muramate => N-Acetylmuramic acid 6-phosphate. ATP + 1,6-Anhydro-N-acetyl-beta-muramate + H2O <=> ADP + N-Acetylmuramic acid 6-phosphate (R12755, EC 2.7.1.170). Catalysed by anhydro-N-acetylmuramic acid kinase: anmK (B737_1892).
  UDP-glucose => UDP-glucuronate. UDP-glucose + H2O + 2 NAD+ <=> UDP-glucuronate + 2 NADH + 2 H+ (R00286, EC 1.1.1.22). Catalysed by UDPglucose 6-dehydrogenase: ugd (B737_0103), ugd (B737_4218).
  UDP-N-acetyl-alpha-D-glucosamine <=> UDP-N-acetyl-D-mannosamine (R00420, EC 5.1.3.14). Catalysed by UDP-N-acetylglucosamine 2-epimerase (non-hydrolysing): wecB (B737_0749), wecB (B737_7293), wecB (B737_8775).
  dTDP-3-amino-2,3,6-trideoxy-C-methyl-D-erythro-hexopyranos-4-ulose <=> dTDP-L-4-oxovancosamine (R06628, EC 5.1.3.-). Catalysed by 5-epimerase: rfbC.
  dTDP-3-amino-2,3,6-trideoxy-4-keto-D-glucose <=> dTDP-3-amino-4-oxo-2,3,6-trideoxy-L-allose (R11138). Catalysed by 5-epimerase: rfbC.
  D-Glucose 1-phosphate => ADP-glucose. ATP + D-Glucose 1-phosphate <=> Diphosphate + ADP-glucose (R00948, EC 2.7.7.27). Catalysed by glucose-1-phosphate adenylyltransferase: glgC (B737_4408).
  GDP-mannose => GDP-D-mannuronate. GDP-mannose + H2O + 2 NAD+ <=> GDP-D-mannuronate + 2 NADH + 2 H+ (R00880, EC 1.1.1.132). Catalysed by GDP-mannose 6-dehydrogenase: algD (B737_0546).
  dTDP-6-deoxy-beta-L-talose <=> dTDP-L-rhamnose (R10279, EC 5.1.3.25). Catalysed by dTDP-L-rhamnose 4-epimerase: galE (B737_5385), galE (B737_8191).
  alpha-D-Glucose 6-phosphate <=> D-Fructose 6-phosphate (R13199, EC 5.3.1.9). Catalysed by glucose-6-phosphate isomerase: pgi (B737_2780).
  UDP-glucose => UDP-6-sulfoquinovose. UDP-glucose + Sulfite <=> UDP-6-sulfoquinovose + H2O (R05775, EC 3.13.1.1). Catalysed by UDP-sulfoquinovose synthase: qdb (B737_4921).
  UDP-L-arabinose <=> UDP-L-arabinofuranose (R09009, EC 5.4.99.9). Catalysed by UDP-galactopyranose mutase: glf.
  D-Fructose => D-Fructose 6-phosphate. ATP + D-Fructose <=> ADP + D-Fructose 6-phosphate (R00760, EC 2.7.1.4). Catalysed by fructokinase: scrK (B737_8299).

[Modules complete in this genome]
  UDP-Gal biosynthesis, Gal => UDP-Gal (M00554)
  dTDP-L-Rha biosynthesis, Glc-1P => dTDP-L-Rha (M00793)
  UDP-GlcNAc biosynthesis, prokaryotes, Fru-6P => UDP-GlcNAc (M00909)
  UDP-MurNAc biosynthesis, Fru-6P => UDP-MurNAc (M00995)
  GDP-D-Rha4N biosynthesis, Fru-6P => GDP-D-Rha4N (M01006)
  UDP-Galf biosynthesis, UDP-Glc => UDP-Galf (M01004)
  GDP-Man biosynthesis, Fru-6P => GDP-Man (M01000)
